KBase model GCF_001431725.1: Pyruvate metabolism
Organism: Halomonas huangheensis
13 reactions and 18 genes.
The model file names no subsystems; reactions are grouped by the subsystem or pathway that their identifiers have in BiGG, VMH, KEGG or MetaCyc, so a group may be only a fragment of its pathway.

reaction | equation | compartment | EC | gene rule | PMID
rxn00251_c0: phosphate:oxaloacetate carboxy-lyase (adding phosphate;phosphoenolpyruvate-forming) | Phosphate + Oxaloacetate + H+ <=> H2O + CO2 + Phosphoenolpyruvate | cytosol | 4.1.1.31 | AR456_RS07875 | -
rxn00162_c0: oxaloacetate carboxy-lyase (pyruvate-forming) | Oxaloacetate + H+ => CO2 + Pyruvate | cytosol | 1.1.1.38, 1.1.1.40, 4.1.1.112 | AR456_RS03275 or AR456_RS03280 | -
rxn00146_c0: (R)-Lactate:ferricytochrome-c 2-oxidoreductase | 2 Cytochrome c3+ + D-Lactate <=> Pyruvate + 2 H+ + 2 Cytochrome c2+ | cytosol | 1.1.2.4 | AR456_RS19110 | -
rxn00147_c0: ATP:pyruvate,water phosphotransferase | H2O + ATP + Pyruvate => Phosphate + AMP + Phosphoenolpyruvate + 3 H+ | cytosol | 2.7.9.2 | AR456_RS11080 | -
rxn00500_c0: (R)-Lactate:NAD+ oxidoreductase | NAD + D-Lactate <=> NADH + Pyruvate + H+ | cytosol | 1.1.1.28 | AR456_RS19110 | -
rxn00145_c0: (S)-Lactate:ferricytochrome-c 2-oxidoreductase | 2 Cytochrome c3+ + L-Lactate <=> Pyruvate + 2 H+ + 2 Cytochrome c2+ | cytosol | 1.1.2.3 | AR456_RS15730 and AR456_RS06695 and AR456_RS14335 | -
rxn01053_c0: (S)-lactaldehyde:NAD+ oxidoreductase | H2O + NAD + L-Lactaldehyde <=> NADH + 2 H+ + L-Lactate | cytosol | 1.2.1.-, 1.2.1.21, 1.2.1.22 | AR456_RS06275 or AR456_RS20010 | -
rxn00227_c0: Acetyl phosphate phosphohydrolase | H2O + Acetylphosphate => Phosphate + Acetate + H+ | cytosol | 3.6.1.7 | AR456_RS10360 | -
rxn01274_c0: (R)-S-Lactoylglutathione hydrolase | H2O + (R)-S-Lactoylglutathione => GSH + H+ + D-Lactate | cytosol | 3.1.2.6 | AR456_RS09635 | -
rxn01834_c0: (R)-S-Lactoylglutathione methylglyoxal-lyase (isomerizing) | (R)-S-Lactoylglutathione <=> GSH + 2-Oxopropanal | cytosol | 4.4.1.5 | AR456_RS16815 and AR456_RS09870 and AR456_RS13175 | -
rxn00330_c0: acetyl-CoA:glyoxylate C-acetyltransferase (thioester-hydrolysing, carboxymethyl-forming) | H2O + Acetyl-CoA + Glyoxalate => CoA + H+ + L-Malate | cytosol | 2.3.3.9, 4.1.3.2 | AR456_RS00765 | -
rxn00159_c0: (S)-malate:NAD+ oxidoreductase (decarboxylating) | NAD + L-Malate => NADH + CO2 + Pyruvate | cytosol | 1.1.1.38, 1.1.1.39 | AR456_RS02700 | -
rxn00161_c0: (S)-Malate:NADP+ oxidoreductase(oxaloacetate-decarboxylating) | NADP + L-Malate => NADPH + CO2 + Pyruvate | cytosol | 1.1.1.40 | AR456_RS03120 | -